blankName (QuantitativeBiology/ai-hackathon-humangem): Leukotriene metabolism (part 2 of 2)
Organism: Homo sapiens
170 reactions and 199 genes.

88. MAR01157, EC 6.2.1.3
   6,7-dihydro-5-oxo-LTB4 + ATP + CoA => 5-oxo-12(R)-hydroxy-eicosa-(8E,10E,14Z)-trienoyl-CoA + AMP + PPi  (cytosol)
   Genes: ACSL4 or ACSBG1 or ACSL3 or ACSBG2 or SLC27A2 or ACSL1 or ACSL6 or ACSL5
   Evidence: PMID 9784915

89. MAR01150
   5-oxo-6-trans-LTB4 + H+ + NADPH <=> 6,7-dihydro-5-oxo-LTB4 + NADP+  (mitochondria)
   Genes: CYP3A43 or CYP2D6 or CYP3A5 or CYP2C18 or CYP2E1 or CYP2J2 or CYP19A1 or CYP1B1 or CYP2C9 or CYP2C8 or CYP1A1 or CYP1A2 or CYP4B1 or CYP2U1 or CYP3A4 or CYP3A7 or CYP2S1 or CYP4F11 or CYP4Z1 or CYP4F12 or CYP4X1 or CYP4F8 or CYP2B6 or CYP2F1 or CYP2A13 or CYP2A7 or CYP2A6

90. MAR01154, EC 1.14.14.1
   6,7-dihydro-5-oxo-LTB4 + H+ + NADPH <=> 6,7-dihydro-LTB4 + NADP+  (mitochondria)
   Genes: CYP3A43 or CYP2D6 or CYP3A5 or CYP2C18 or CYP2E1 or CYP2J2 or CYP19A1 or CYP1B1 or CYP2C9 or CYP2C8 or CYP1A1 or CYP1A2 or CYP4B1 or CYP2U1 or CYP3A4 or CYP3A7 or CYP2C19 or CYP2S1 or CYP4F11 or CYP4Z1 or CYP4F12 or CYP4X1 or CYP4F8 or CYP2B6 or CYP2F1 or CYP2A13 or CYP2A7 or CYP2A6
   Evidence: PMID 9694844

91. MAR01158, EC 6.2.1.3
   6,7-dihydro-5-oxo-LTB4 + ATP + CoA => 5-oxo-12(R)-hydroxy-eicosa-(8E,10E,14Z)-trienoyl-CoA + AMP + PPi  (mitochondria)
   Genes: ACSL4 or ACSBG1 or ACSL3 or ACSBG2 or SLC27A2 or ACSL1 or ACSL6 or ACSL5
   Evidence: PMID 9784915

92. MAR01161, EC 1.3.3.6
   5-oxo-12(R)-hydroxy-eicosa-(8E,10E,14Z)-trienoyl-CoA + O2 => 5-oxo-12(R)-hydroxy-eicosa-(2E,8E,10E,14Z)-tetraenoyl-CoA + H2O2  (mitochondria)
   Genes: ACOX3 or ACOX1
   Evidence: PMID 7649996

93. MAR01163, EC 4.2.1.17
   5-oxo-12(R)-hydroxy-eicosa-(2E,8E,10E,14Z)-tetraenoyl-CoA + H2O => 3(S),12(R)-dihydroxy-5-oxo-eicosa-(8E,10E,14Z)-trienoyl-CoA  (mitochondria)
   Genes: HADHA
   Evidence: PMID 7649996

94. MAR01165, EC 1.1.1.35, 1.1.1.211
   3(S),12(R)-dihydroxy-5-oxo-eicosa-(8E,10E,14Z)-trienoyl-CoA + NAD+ => 3,5-dioxo-12(R)-hydroxy-eicosa-(8E,10E,14Z)-trienoyl-CoA + H+ + NADH  (mitochondria)
   Genes: HSD17B10 and HADHA and HADH
   Evidence: PMID 7649996

95. MAR01167, EC 2.3.1.16, 1.1.1.211
   3,5-dioxo-12(R)-hydroxy-eicosa-(8E,10E,14Z)-trienoyl-CoA + CoA => 3-oxo-10(R)-hydroxy-octadeca-(6E,8E,12Z)-trienoyl-CoA + acetyl-CoA  (mitochondria)
   Genes: HADHA and HADHB and ACAA2
   Evidence: PMID 7649996

96. MAR01170, EC 3.1.2.2
   3-oxo-10(R)-hydroxy-octadeca-(6E,8E,12Z)-trienoyl-CoA + H2O => 3-oxo-10(R)-hydroxy-octadeca-(6E,8E,12Z)-trienoate + CoA + H+  (mitochondria)
   Genes: ACOT7 or ACOT2 or BAAT or ACOT4 or ACOT1 or ACOT6
   Evidence: PMID 11673457

97. MAR01151
   5-oxo-6-trans-LTB4 + H+ + NADPH <=> 6,7-dihydro-5-oxo-LTB4 + NADP+  (endoplasmic reticulum)
   Genes: CYP3A43 or CYP2D6 or CYP3A5 or CYP2C18 or CYP2E1 or CYP2J2 or CYP19A1 or CYP1B1 or CYP2C9 or CYP2C8 or CYP1A1 or CYP1A2 or CYP4B1 or CYP2U1 or CYP3A4 or CYP3A7 or CYP2S1 or CYP4F11 or CYP4Z1 or CYP4F12 or CYP4X1 or CYP4F8 or CYP2B6 or CYP2F1 or CYP2A13 or CYP2A7 or CYP2A6

98. MAR01155, EC 1.14.14.1
   6,7-dihydro-5-oxo-LTB4 + H+ + NADPH <=> 6,7-dihydro-LTB4 + NADP+  (endoplasmic reticulum)
   Genes: CYP3A43 or CYP2D6 or CYP3A5 or CYP2C18 or CYP2E1 or CYP2J2 or CYP19A1 or CYP1B1 or CYP2C9 or CYP2C8 or CYP1A1 or CYP1A2 or CYP4B1 or CYP2U1 or CYP3A4 or CYP3A7 or CYP2C19 or CYP2S1 or CYP4F11 or CYP4Z1 or CYP4F12 or CYP4X1 or CYP4F8 or CYP2B6 or CYP2F1 or CYP2A13 or CYP2A7 or CYP2A6
   Evidence: PMID 9694844

99. MAR01159, EC 6.2.1.3
   6,7-dihydro-5-oxo-LTB4 + ATP + CoA => 5-oxo-12(R)-hydroxy-eicosa-(8E,10E,14Z)-trienoyl-CoA + AMP + PPi  (endoplasmic reticulum)
   Genes: ACSL4 or ACSBG1 or ACSL3 or ACSBG2 or SLC27A2 or ACSL1 or ACSL6 or ACSL5
   Evidence: PMID 9784915

100. MAR01152
   5-oxo-6-trans-LTB4 + H+ + NADPH <=> 6,7-dihydro-5-oxo-LTB4 + NADP+  (peroxisome)
   Genes: CYP3A43 or CYP2D6 or CYP3A5 or CYP2C18 or CYP2E1 or CYP2J2 or CYP19A1 or CYP1B1 or CYP2C9 or CYP2C8 or CYP1A1 or CYP1A2 or CYP4B1 or CYP2U1 or CYP3A4 or CYP3A7 or CYP2S1 or CYP4F11 or CYP4Z1 or CYP4F12 or CYP4X1 or CYP4F8 or CYP2B6 or CYP2F1 or CYP2A13 or CYP2A7 or CYP2A6

101. MAR01156, EC 1.14.14.1
   6,7-dihydro-5-oxo-LTB4 + H+ + NADPH <=> 6,7-dihydro-LTB4 + NADP+  (peroxisome)
   Genes: CYP3A43 or CYP2D6 or CYP3A5 or CYP2C18 or CYP2E1 or CYP2J2 or CYP19A1 or CYP1B1 or CYP2C9 or CYP2C8 or CYP1A1 or CYP1A2 or CYP4B1 or CYP2U1 or CYP3A4 or CYP3A7 or CYP2C19 or CYP2S1 or CYP4F11 or CYP4Z1 or CYP4F12 or CYP4X1 or CYP4F8 or CYP2B6 or CYP2F1 or CYP2A13 or CYP2A7 or CYP2A6
   Evidence: PMID 9694844

102. MAR01160, EC 6.2.1.3
   6,7-dihydro-5-oxo-LTB4 + ATP + CoA => 5-oxo-12(R)-hydroxy-eicosa-(8E,10E,14Z)-trienoyl-CoA + AMP + PPi  (peroxisome)
   Genes: ACSL4 or ACSBG1 or ACSL3 or ACSBG2 or SLC27A2 or ACSL1 or ACSL6 or ACSL5
   Evidence: PMID 9784915

103. MAR01162, EC 1.3.3.6
   5-oxo-12(R)-hydroxy-eicosa-(8E,10E,14Z)-trienoyl-CoA + FAD => 5-oxo-12(R)-hydroxy-eicosa-(2E,8E,10E,14Z)-tetraenoyl-CoA + FADH2  (peroxisome)
   Genes: ACOX3 or ACOX1
   Evidence: PMID 7649996

104. MAR01164, EC 4.2.1.17
   5-oxo-12(R)-hydroxy-eicosa-(2E,8E,10E,14Z)-tetraenoyl-CoA + H2O => 3(S),12(R)-dihydroxy-5-oxo-eicosa-(8E,10E,14Z)-trienoyl-CoA  (peroxisome)
   Genes: HADHA and EHHADH and ECI1 and ECI2
   Evidence: PMID 7649996

105. MAR01166, EC 1.1.1.35, 1.1.1.211
   3(S),12(R)-dihydroxy-5-oxo-eicosa-(8E,10E,14Z)-trienoyl-CoA + NAD+ => 3,5-dioxo-12(R)-hydroxy-eicosa-(8E,10E,14Z)-trienoyl-CoA + H+ + NADH  (peroxisome)
   Genes: ACAA1 and EHHADH and HSD17B4
   Evidence: PMID 7649996

106. MAR01168, EC 2.3.1.16
   3,5-dioxo-12(R)-hydroxy-eicosa-(8E,10E,14Z)-trienoyl-CoA + CoA => 3-oxo-10(R)-hydroxy-octadeca-(6E,8E,12Z)-trienoyl-CoA + acetyl-CoA  (peroxisome)
   Genes: ACAA1 and MYO5B
   Evidence: PMID 7649996

107. MAR01171, EC 3.1.2.2
   3-oxo-10(R)-hydroxy-octadeca-(6E,8E,12Z)-trienoyl-CoA + H2O => 3-oxo-10(R)-hydroxy-octadeca-(6E,8E,12Z)-trienoate + CoA + H+  (peroxisome)
   Genes: ACOT7 or ACOT2 or BAAT or ACOT4 or ACOT1 or ACOT6
   Evidence: PMID 11673457

108. MAR01186
   5-oxo-(6E)-12-epi-LTB4 <=> 5-oxo-12-HETE  (cytosol)
   Evidence: PMID 1326548, 7929234

109. MAR01190, EC 1.1.1.184
   5-oxo-(6E)-12-epi-LTB4 + H+ + NADPH <=> 6-trans-12-epi-LTB4 + NADP+  (cytosol)
   Genes: DHRS4 or CBR1 or CBR3
   Evidence: PMID 9694844

110. MAR01191, EC 1.1.1.184
   5-oxo-(6E)-12-epi-LTB4 + H+ + NADPH <=> 6-trans-12-epi-LTB4 + NADP+  (mitochondria)
   Genes: DHRS4 or CBR1 or CBR3
   Evidence: PMID 9694844

111. MAR01192, EC 1.1.1.184
   5-oxo-(6E)-12-epi-LTB4 + H+ + NADPH <=> 6-trans-12-epi-LTB4 + NADP+  (peroxisome)
   Genes: DHRS4 or CBR1 or CBR3
   Evidence: PMID 9694844

112. MAR01193, EC 1.14.14.1
   5-oxo-(6E)-12-epi-LTB4 + H+ + NADPH <=> 6,7-dihydro-5-oxo-12-epi-LTB4 + NADP+  (cytosol)
   Genes: CYP3A43 or CYP2D6 or CYP3A5 or CYP2C18 or CYP2E1 or CYP2J2 or CYP19A1 or CYP1B1 or CYP2C9 or CYP2C8 or CYP1A1 or CYP1A2 or CYP4B1 or CYP2U1 or CYP3A4 or CYP3A7 or CYP2C19 or CYP2S1 or CYP4F11 or CYP4Z1 or CYP4F12 or CYP4X1 or CYP4F8 or CYP2B6 or CYP2F1 or CYP2A13 or CYP2A7 or CYP2A6
   Evidence: PMID 9694844

113. MAR01197
   6,7-dihydro-12-epi-LTB4 + NADP+ <=> 6,7-dihydro-5-oxo-12-epi-LTB4 + H+ + NADPH  (cytosol)

114. MAR01200, EC 6.2.1.3
   6,7-dihydro-5-oxo-12-epi-LTB4 + ATP + CoA => 5-oxo-12(S)-hydroxy-eicosa-(8E,10E,14Z)-trienoyl-CoA + AMP + PPi  (cytosol)
   Genes: ACSL4 or ACSBG1 or ACSL3 or ACSBG2 or SLC27A2 or ACSL1 or ACSL6 or ACSL5
   Evidence: PMID 9784915

115. MAR01194, EC 1.14.14.1
   5-oxo-(6E)-12-epi-LTB4 + H+ + NADPH <=> 6,7-dihydro-5-oxo-12-epi-LTB4 + NADP+  (mitochondria)
   Genes: CYP3A43 or CYP2D6 or CYP3A5 or CYP2C18 or CYP2E1 or CYP2J2 or CYP19A1 or CYP1B1 or CYP2C9 or CYP2C8 or CYP1A1 or CYP1A2 or CYP4B1 or CYP2U1 or CYP3A4 or CYP3A7 or CYP2C19 or CYP2S1 or CYP4F11 or CYP4Z1 or CYP4F12 or CYP4X1 or CYP4F8 or CYP2B6 or CYP2F1 or CYP2A13 or CYP2A7 or CYP2A6
   Evidence: PMID 9694844

116. MAR01198
   6,7-dihydro-12-epi-LTB4 + NADP+ <=> 6,7-dihydro-5-oxo-12-epi-LTB4 + H+ + NADPH  (mitochondria)

117. MAR01201, EC 6.2.1.3
   6,7-dihydro-5-oxo-12-epi-LTB4 + ATP + CoA => 5-oxo-12(S)-hydroxy-eicosa-(8E,10E,14Z)-trienoyl-CoA + AMP + PPi  (mitochondria)
   Genes: ACSL4 or ACSBG1 or ACSL3 or ACSBG2 or SLC27A2 or ACSL1 or ACSL6 or ACSL5
   Evidence: PMID 9784915

118. MAR01204, EC 1.3.3.6
   5-oxo-12(S)-hydroxy-eicosa-(8E,10E,14Z)-trienoyl-CoA + O2 => 5-oxo-12(S)-hydroxy-eicosa-(2E,8E,10E,14Z)-tetraenoyl-CoA + H2O2  (mitochondria)
   Genes: ACOX3 or ACOX1
   Evidence: PMID 7649996

119. MAR01206, EC 4.2.1.17
   5-oxo-12(S)-hydroxy-eicosa-(2E,8E,10E,14Z)-tetraenoyl-CoA + H2O => 3(S),12(S)-dihydroxy-5-oxo-eicosa-(8E,10E,14Z)-trienoyl-CoA  (mitochondria)
   Genes: HADHA
   Evidence: PMID 7649996

120. MAR01208, EC 1.1.1.35, 1.1.1.211
   3(S),12(S)-dihydroxy-5-oxo-eicosa-(8E,10E,14Z)-trienoyl-CoA + NAD+ => 3,5-dioxo-12(S)-hydroxy-eicosa-(8E,10E,14Z)-trienoyl-CoA + H+ + NADH  (mitochondria)
   Genes: HSD17B10 and HADHA and HADH
   Evidence: PMID 7649996

121. MAR01210, EC 2.3.1.16, 1.1.1.211
   3,5-dioxo-12(S)-hydroxy-eicosa-(8E,10E,14Z)-trienoyl-CoA + CoA => 3-oxo-10(S)-hydroxy-octadeca-(6E,8E,12Z)-trienoyl-CoA + acetyl-CoA  (mitochondria)
   Genes: HADHA and HADHB and ACAA2
   Evidence: PMID 7649996

122. MAR01212, EC 3.1.2.2
   3-oxo-10(S)-hydroxy-octadeca-(6E,8E,12Z)-trienoyl-CoA + H2O => 3-oxo-10(S)-hydroxy-octadeca-(6E,8E,12Z)-trienoate + CoA + H+  (mitochondria)
   Genes: ACOT7 or ACOT2 or BAAT or ACOT4 or ACOT1 or ACOT6
   Evidence: PMID 11673457

123. MAR01195, EC 1.14.14.1
   5-oxo-(6E)-12-epi-LTB4 + H+ + NADPH <=> 6,7-dihydro-5-oxo-12-epi-LTB4 + NADP+  (endoplasmic reticulum)
   Genes: CYP3A43 or CYP2D6 or CYP3A5 or CYP2C18 or CYP2E1 or CYP2J2 or CYP19A1 or CYP1B1 or CYP2C9 or CYP2C8 or CYP1A1 or CYP1A2 or CYP4B1 or CYP2U1 or CYP3A4 or CYP3A7 or CYP2C19 or CYP2S1 or CYP4F11 or CYP4Z1 or CYP4F12 or CYP4X1 or CYP4F8 or CYP2B6 or CYP2F1 or CYP2A13 or CYP2A7 or CYP2A6
   Evidence: PMID 9694844

124. MAR01202, EC 6.2.1.3
   6,7-dihydro-5-oxo-12-epi-LTB4 + ATP + CoA => 5-oxo-12(S)-hydroxy-eicosa-(8E,10E,14Z)-trienoyl-CoA + AMP + PPi  (endoplasmic reticulum)
   Genes: ACSL4 or ACSBG1 or ACSL3 or ACSBG2 or SLC27A2 or ACSL1 or ACSL6 or ACSL5
   Evidence: PMID 9784915

125. MAR01196, EC 1.14.14.1
   5-oxo-(6E)-12-epi-LTB4 + H+ + NADPH <=> 6,7-dihydro-5-oxo-12-epi-LTB4 + NADP+  (peroxisome)
   Genes: CYP3A43 or CYP2D6 or CYP3A5 or CYP2C18 or CYP2E1 or CYP2J2 or CYP19A1 or CYP1B1 or CYP2C9 or CYP2C8 or CYP1A1 or CYP1A2 or CYP4B1 or CYP2U1 or CYP3A4 or CYP3A7 or CYP2C19 or CYP2S1 or CYP4F11 or CYP4Z1 or CYP4F12 or CYP4X1 or CYP4F8 or CYP2B6 or CYP2F1 or CYP2A13 or CYP2A7 or CYP2A6
   Evidence: PMID 9694844

126. MAR01199
   6,7-dihydro-12-epi-LTB4 + NADP+ <=> 6,7-dihydro-5-oxo-12-epi-LTB4 + H+ + NADPH  (peroxisome)

127. MAR01203, EC 6.2.1.3
   6,7-dihydro-5-oxo-12-epi-LTB4 + ATP + CoA => 5-oxo-12(S)-hydroxy-eicosa-(8E,10E,14Z)-trienoyl-CoA + AMP + PPi  (peroxisome)
   Genes: ACSL4 or ACSBG1 or ACSL3 or ACSBG2 or SLC27A2 or ACSL1 or ACSL6 or ACSL5
   Evidence: PMID 9784915

128. MAR01205, EC 1.3.3.6
   5-oxo-12(S)-hydroxy-eicosa-(8E,10E,14Z)-trienoyl-CoA + FAD => 5-oxo-12(S)-hydroxy-eicosa-(2E,8E,10E,14Z)-tetraenoyl-CoA + FADH2  (peroxisome)
   Genes: ACOX3 or ACOX1
   Evidence: PMID 7649996

129. MAR01207, EC 4.2.1.17
   5-oxo-12(S)-hydroxy-eicosa-(2E,8E,10E,14Z)-tetraenoyl-CoA + H2O => 3(S),12(S)-dihydroxy-5-oxo-eicosa-(8E,10E,14Z)-trienoyl-CoA  (peroxisome)
   Genes: HADHA and EHHADH and ECI1 and ECI2
   Evidence: PMID 7649996

130. MAR01209, EC 1.1.1.35, 1.1.1.211
   3(S),12(S)-dihydroxy-5-oxo-eicosa-(8E,10E,14Z)-trienoyl-CoA + NAD+ => 3,5-dioxo-12(S)-hydroxy-eicosa-(8E,10E,14Z)-trienoyl-CoA + H+ + NADH  (peroxisome)
   Genes: ACAA1 and EHHADH and HSD17B4
   Evidence: PMID 7649996

131. MAR01211, EC 2.3.1.16
   3,5-dioxo-12(S)-hydroxy-eicosa-(8E,10E,14Z)-trienoyl-CoA + CoA => 3-oxo-10(S)-hydroxy-octadeca-(6E,8E,12Z)-trienoyl-CoA + acetyl-CoA  (peroxisome)
   Genes: ACAA1 and MYO5B
   Evidence: PMID 7649996

132. MAR01213, EC 3.1.2.2
   3-oxo-10(S)-hydroxy-octadeca-(6E,8E,12Z)-trienoyl-CoA + H2O => 3-oxo-10(S)-hydroxy-octadeca-(6E,8E,12Z)-trienoate + CoA + H+  (peroxisome)
   Genes: ACOT7 or ACOT2 or BAAT or ACOT4 or ACOT1 or ACOT6
   Evidence: PMID 11673457

133. MAR01235, EC 1.14.13.30
   10,11-dihydro-LTB4 + H+ + NADPH + O2 => 20-OH-10,11-dihydro-LTB4 + H2O + NADP+  (endoplasmic reticulum)
   Genes: CYP4F11 or CYP4F22 or CYP4F2 or CYP4F8 or CYP4F3
   Evidence: PMID 9862787, 8244977

134. MAR01237, EC 1.14.13.30
   20-OH-10,11-dihydro-LTB4 + H+ + NADPH + O2 => 10,11-dihydro-20-dihydroxy-LTB4 + H2O + NADP+  (endoplasmic reticulum)
   Genes: CYP4F11 or CYP4F22 or CYP4F2 or CYP4F8 or CYP4F3
   Evidence: PMID 9862787, 8244977

135. MAR01239, EC 1.14.13.30
   10,11-dihydro-20-dihydroxy-LTB4 + H+ + NADPH + O2 => 10,11-dihydro-20-trihydroxy-LTB4 + H2O + NADP+  (endoplasmic reticulum)
   Genes: CYP4F11 or CYP4F22 or CYP4F2 or CYP4F8 or CYP4F3
   Evidence: PMID 9862787, 8244977

136. MAR01245, EC 1.1.1.184
   20-COOH-10,11-dihydro-LTB4 + NADP+ => 20-COOH-LTB4 + H+ + NADPH  (mitochondria)
   Genes: DHRS4 or CBR1 or CBR3
   Evidence: PMID 9862787, 8847485

137. MAR01247
   20-COOH-LTB4 + CoA + FAD + H2O + NAD+ => 18-COOH-LTB4 + acetyl-CoA + FADH2 + H+ + NADH  (mitochondria)

138. MAR01249, EC 6.2.1.3
   20-COOH-LTB4 + ATP + CoA => 20-CoA-20-oxo-LTB4 + AMP + PPi  (mitochondria)
   Genes: ACSL4 or ACSBG1 or ACSL3 or ACSBG2 or SLC27A2 or ACSL1 or ACSL6 or ACSL5
   Evidence: PMID 9784915

139. MAR01253, EC 1.3.3.6
   20-CoA-20-oxo-LTB4 + O2 => (18E)-20-oxo-20-CoA-LTB4 + H2O2  (mitochondria)
   Genes: ACOX3 or ACOX1
   Evidence: PMID 12054595

140. MAR01255, EC 4.2.1.17
   (18E)-20-oxo-20-CoA-LTB4 + H2O => 20-CoA-20-oxo-18r-hydroxy-LTB4  (mitochondria)
   Genes: HADHA
   Evidence: PMID 12054595

141. MAR01257, EC 1.1.1.35, 1.1.1.211
   20-CoA-20-oxo-18r-hydroxy-LTB4 + NAD+ => 18,20-dioxo-20-CoA-LTB4 + H+ + NADH  (mitochondria)
   Genes: HSD17B10 and HADHA and HADH
   Evidence: PMID 12054595

142. MAR01259, EC 2.3.1.16, 1.1.1.211
   18,20-dioxo-20-CoA-LTB4 + CoA => 18-CoA-18-oxo-dinor-LTB4 + acetyl-CoA  (mitochondria)
   Genes: HADHA and HADHB and ACAA2
   Evidence: PMID 12054595

143. MAR01261, EC 3.1.2.2
   18-CoA-18-oxo-dinor-LTB4 + H2O => CoA + H+ + omega-carboxy-trinor-LTB4  (mitochondria)
   Genes: ACOT7 or ACOT2 or BAAT or ACOT4 or ACOT1 or ACOT6
   Evidence: PMID 11673457

144. MAR01246, EC 1.1.1.184
   20-COOH-10,11-dihydro-LTB4 + NADP+ => 20-COOH-LTB4 + H+ + NADPH  (peroxisome)
   Genes: DHRS4 or CBR1 or CBR3
   Evidence: PMID 9862787, 8847485

145. MAR01251, EC 6.2.1.3
   20-COOH-LTB4 + ATP + CoA => 20-CoA-20-oxo-LTB4 + AMP + PPi  (peroxisome)
   Genes: ACSL4 or ACSBG1 or ACSL3 or ACSBG2 or SLC27A2 or ACSL1 or ACSL6 or ACSL5
   Evidence: PMID 9784915

146. MAR01254, EC 1.3.3.6
   20-CoA-20-oxo-LTB4 + FAD => (18E)-20-oxo-20-CoA-LTB4 + FADH2  (peroxisome)
   Genes: ACOX3 or ACOX1
   Evidence: PMID 12054595

147. MAR01256, EC 4.2.1.17
   (18E)-20-oxo-20-CoA-LTB4 + H2O => 20-CoA-20-oxo-18r-hydroxy-LTB4  (peroxisome)
   Genes: HADHA and EHHADH and ECI1 and ECI2
   Evidence: PMID 12054595

148. MAR01258, EC 1.1.1.35, 1.1.1.211
   20-CoA-20-oxo-18r-hydroxy-LTB4 + NAD+ => 18,20-dioxo-20-CoA-LTB4 + H+ + NADH  (peroxisome)
   Genes: ACAA1 and EHHADH and HSD17B4
   Evidence: PMID 12054595

149. MAR01260, EC 2.3.1.16
   18,20-dioxo-20-CoA-LTB4 + CoA => 18-CoA-18-oxo-dinor-LTB4 + acetyl-CoA  (peroxisome)
   Genes: ACAA1 and MYO5B
   Evidence: PMID 12054595

150. MAR01262, EC 3.1.2.2
   18-CoA-18-oxo-dinor-LTB4 + H2O => CoA + H+ + omega-carboxy-trinor-LTB4  (peroxisome)
   Genes: ACOT7 or ACOT2 or BAAT or ACOT4 or ACOT1 or ACOT6
   Evidence: PMID 11673457

151. MAR01250, EC 6.2.1.3
   20-COOH-LTB4 + ATP + CoA => 20-CoA-20-oxo-LTB4 + AMP + PPi  (endoplasmic reticulum)
   Genes: ACSL4 or ACSBG1 or ACSL3 or ACSBG2 or SLC27A2 or ACSL1 or ACSL6 or ACSL5
   Evidence: PMID 9784915

152. MAR01265, EC 6.2.1.3
   10,11-dihydro-LTB4 + ATP + CoA => 10,11-dihydro-LTB4-CoA + AMP + PPi  (endoplasmic reticulum)
   Genes: ACSL4 or ACSBG1 or ACSL3 or ACSBG2 or SLC27A2 or ACSL1 or ACSL6 or ACSL5
   Evidence: PMID 9784915

153. (7E,9E,11Z,14Z)-(5S,6R)-6-(cystein-S-yl)-5-hydroxyicosa-7,9,11,14-tetraenoate,NADPH:oxygen oxidoreductase (20-hydroxylating), EC 1.14.13.34
   H+ + leukotriene E4 + NADPH + O2 => 20-hydroxy-LTE4 + H2O + NADP+  (peroxisome)
   Evidence: PMID 12054595

154. MAR01288, EC 1.1.1.1
   20-hydroxy-LTE4 + NAD+ => 20-oxo-LTE4 + H+ + NADH  (peroxisome)
   Genes: ADHFE1 or ADH6 or ADH1A or ADH7 or ADH1B or ADH5 or ADH4 or ADH1C
   Evidence: PMID 12054595

155. MAR01289, EC 1.2.1.3
   20-oxo-LTE4 + H2O + NAD+ => 20-COOH-LTE4 + 2 H+ + NADH  (peroxisome)
   Genes: ALDH3A2 or ALDH2 or ALDH1B1 or ALDH9A1 or ALDH7A1
   Evidence: PMID 12054595

156. MAR01290, EC 6.2.1.3
   20-COOH-LTE4 + ATP + CoA => 20-COOH-LTE4-CoA + AMP + PPi  (peroxisome)
   Genes: ACSL4 or ACSBG1 or ACSL3 or ACSBG2 or SLC27A2 or ACSL1 or ACSL6 or ACSL5
   Evidence: PMID 9784915

157. MAR01291, EC 1.3.3.6
   20-COOH-LTE4-CoA + FAD => (18E)-20-oxo-20-CoA-LTE4 + FADH2  (peroxisome)
   Genes: ACOX3 or ACOX1
   Evidence: PMID 12054595

158. MAR01292, EC 4.2.1.17
   (18E)-20-oxo-20-CoA-LTE4 + H2O => 18(R)-hydroxy-20-oxo-20-CoA-LTE4  (peroxisome)
   Genes: HADHA and EHHADH and ECI1 and ECI2
   Evidence: PMID 12054595

159. MAR01293, EC 1.1.1.35, 1.1.1.211
   18(R)-hydroxy-20-oxo-20-CoA-LTE4 + NAD+ => 20-COOH-18-oxo-LTE4-CoA + H+ + NADH  (peroxisome)
   Genes: ACAA1 and EHHADH and HSD17B4
   Evidence: PMID 12054595, 12054595

160. MAR01294, EC 2.3.1.16
   20-COOH-18-oxo-LTE4-CoA + CoA => acetyl-CoA + omega-COOH-dinor-LTE4-CoA  (peroxisome)
   Genes: ACAA1 and MYO5B
   Evidence: PMID 12054595

161. MAR01295, EC 3.1.2.2
   18-COOH-LTE4 + CoA + H+ <=> H2O + omega-COOH-dinor-LTE4-CoA  (peroxisome)
   Genes: ACOT7 or ACOT2 or BAAT or ACOT4 or ACOT1 or ACOT6
   Evidence: PMID 11673457

162. MAR01296, EC 1.3.3.6
   FAD + omega-COOH-dinor-LTE4-CoA => 18-COOH-(16E)-dinor-LTE5-CoA + FADH2  (peroxisome)
   Genes: ACAA1 or ACOX3 or ACOX1 or ACOX2
   Evidence: PMID 12054595

163. MAR01297, EC 1.3.1.34
   18-COOH-(15E)-dinor-LTE4-CoA + NADP+ <=> 18-COOH-(16E)-dinor-LTE5-CoA + H+ + NADPH  (peroxisome)
   Genes: DECR2
   Evidence: PMID 12054595

164. MAR01298, EC 5.3.3.8
   16e-18-oxo-18-CoA-dinor-LTE4 <=> 18-COOH-(15E)-dinor-LTE4-CoA  (peroxisome)
   Genes: HADHA and EHHADH and ECI1 and ECI2
   Evidence: PMID 12054595

165. MAR01299, EC 4.2.1.17
   16e-18-oxo-18-CoA-dinor-LTE4 + H2O => 16(S)-hydroxy-18-oxo-18-CoA-LTE4  (peroxisome)
   Genes: HADHA and EHHADH and ECI1 and ECI2
   Evidence: PMID 12054595

166. MAR01300, EC 1.1.1.35, 1.1.1.211
   16(S)-hydroxy-18-oxo-18-CoA-LTE4 + NAD+ => 16,18-oxo-18-CoA-dinor-LTE4 + H+ + NADH  (peroxisome)
   Genes: ACAA1 and EHHADH and HSD17B4
   Evidence: PMID 12054595, 12054595

167. MAR01301, EC 2.3.1.16
   16e-18-oxo-18-CoA-dinor-LTE4 + CoA + H2O => acetyl-CoA + 5 H+ + omega-COOH-tetranor-LTE3-CoA  (peroxisome)
   Genes: ACAA1 and MYO5B

168. MAR01302, EC 3.1.2.27, 2.3.1.65
   H+ + H2O + omega-COOH-tetranor-LTE3-CoA => CoA + omega-COOH-tetranor-LTE3  (peroxisome)
   Genes: ACOT8 or BAAT

169. MAR01303, EC 1.3.3.6
   FAD + 3 H+ + omega-COOH-tetranor-LTE3-CoA => (13E)-tetranor-16-oxo-16-CoA-LTE4 + FADH2  (peroxisome)
   Genes: ACOX3 or ACOX1

170. MAR01304, EC 3.1.2.2
   (13E)-tetranor-16-oxo-16-CoA-LTE4 + H2O => (13E)-tetranor-16-carboxy-LTE4 + CoA + H+  (peroxisome)
   Genes: ACOT7 or ACOT2 or BAAT or ACOT4 or ACOT1 or ACOT6
   Evidence: PMID 11673457